xl1_transposed_filled_constrained (YahyaFarooqi/AntiGEM): Pentose phosphate pathway
Organism: Bacillus subtilis subsp. subtilis str. 168
5 reactions and 4 genes.
The model file names no subsystems; reactions are grouped by the subsystem or pathway that their identifiers have in BiGG, VMH, KEGG or MetaCyc, so a group may be only a fragment of its pathway.

reaction | equation | compartment | EC | gene rule | PMID
Ribose-5-phosphate isomerase | Alpha-D-Ribose 5-phosphate ⇌ D-Ribulose 5-phosphate | cytosol | 5.3.1.6 | rpiB | -
Ribulose 5-phosphate 3-epimerase | D-Ribulose 5-phosphate ⇌ D-Xylulose 5-phosphate | cytosol | 5.1.3.1 | rpe | -
Transketolase | Alpha-D-Ribose 5-phosphate + D-Xylulose 5-phosphate ⇌ Glyceraldehyde 3-phosphate + Sedoheptulose 7-phosphate | cytosol | 2.2.1.1 | tktA | -
Transaldolase | Glyceraldehyde 3-phosphate + Sedoheptulose 7-phosphate ⇌ D-Erythrose 4-phosphate + D-Fructose 6-phosphate | cytosol | 2.2.1.2 | tal | -
Transketolase | D-Erythrose 4-phosphate + D-Xylulose 5-phosphate ⇌ D-Fructose 6-phosphate + Glyceraldehyde 3-phosphate | cytosol | 2.2.1.1 | tktA | -